blankName (saracardoso/Metabolic_Models): Glutathione metabolism
Organism: Homo sapiens
17 reactions and 33 genes.

reaction | equation | compartment | EC | gene rule | PMID
MAR03933 | formylglutathione + H+ + NADH ⇌ hydroxymethylglutathione + NAD+ | cytosol | 1.1.1.284 | ADH5 | 18288723
MAR03937 | formylglutathione + H2O → formate + GSH + H+ | cytosol | 3.1.2.12 | ESD | 18288723
MAR04116 | 2 GSH + H2O2 → GSSG + 2 H2O | cytosol | 1.11.1.9, 1.11.1.15 | GPX7 or PRDX1 or PRDX6 or PRDX5 or GPX8 or PRDX3 or GPX4 or PRDX2 or GPX2 or GPX6 or GPX3 or GPX5 or GPX1 | 12427732, 2229017, 25178, 28781, 4209402, 6882790, 7437054 Closed in the default model.
MAR03868 | GSSG + H+ + NADH → 2 GSH + NAD+ | cytosol | 1.8.1.7 | GSR | 10781871, 12821209, 237878, 31912, 4380255, 8981046, 9621574
MAR04175 | GSH + H2O → cys-gly + glutamate | cytosol | 2.3.2.2, 3.4.11.4 | GGT5 or GGT1 or GGTLC2 or GGT7 or GGT2P or GGT6 or GGTLC3 | 1968061, 3511062 Closed in the default model.
MAR04328 | cys-gly + H2O → cysteine + glycine | cytosol | 3.4.11.1, 3.4.11.2 | LAP3 or NPEPPS or ANPEP | 16189153, 9751082 Closed in the default model.
MAR04324 | ATP + cysteine + glutamate → ADP + gamma-glutamyl-cysteine + H+ + Pi | cytosol | 6.3.2.2 | GCLC and GCLM | 10218110, 10978506
MAR04326 | ATP + gamma-glutamyl-cysteine + glycine → ADP + GSH + H+ + Pi | cytosol | 6.3.2.3 | GSS | 10978506, 11080313, 2888673 Closed in the default model.
MAR08769 | alanine [cytosol] + GSH [cytosol] → (5-L-glutamyl)-L-amino acid [extracellular] + cys-gly [extracellular] | several | 2.3.2.2 | GGT5 or GGT1 or GGTLC2 or GGT7 or GGT2P or GGTLC1 or GGT6 | -
MAR08770 | (5-L-glutamyl)-L-amino acid [extracellular] → 5-oxoproline [cytosol] + alanine [cytosol] | several | 2.3.2.4 | GGCT or GGACT | -
MAR03889 | 5-oxoproline + ATP + 2 H2O → ADP + glutamate + H+ + Pi | cytosol | 3.5.2.9 | OPLAH | 10078874, 9516961 Closed in the default model.
MAR04329 | cys-gly + H2O → cysteine + glycine | extracellular | 3.4.11.1, 3.4.11.2 | LAP3 or NPEPPS or ANPEP | 16189153, 9751082 Closed in the default model.
MAR04708 | gamma-glutamyl-cysteine → 5-oxoproline + cysteine | cytosol | 2.3.2.4 | GGCT or GGACT | 6137189
MAR04120 | 2 GSH + H2O2 → GSSG + 2 H2O | extracellular | 1.11.1.9, 1.11.1.15 | GPX7 or PRDX1 or PRDX6 or PRDX5 or GPX8 or PRDX3 or GPX4 or PRDX2 or GPX2 or GPX6 or GPX3 or GPX5 or GPX1 | 12427732, 2229017, 25178, 28781, 4209402, 6882790, 7437054
MAR04176 | GSH + H2O → cys-gly + glutamate | extracellular | 2.3.2.2, 3.4.11.4 | GGT5 or GGT1 or GGTLC2 or GGT7 or GGT2P or GGT6 or GGTLC3 | 1968061, 3511062 Closed in the default model.
MAR03869 | GSSG + H+ + NADH → 2 GSH + NAD+ | mitochondria | 1.8.1.7 | GSR | 10781871, 12821209, 237878, 31912, 4380255, 8981046, 9621574
MAR04121 | 2 GSH + H2O2 → GSSG + 2 H2O | mitochondria | 1.11.1.9, 1.11.1.15 | GPX7 or PRDX1 or PRDX6 or PRDX5 or GPX8 or PRDX3 or GPX4 or PRDX2 or GPX2 or GPX6 or GPX3 or GPX5 or GPX1 | 12427732, 2229017, 25178, 28781, 4209402, 6882790, 7437054 Closed in the default model.

Genes: GSR, OPLAH, ADH5, ESD, GPX7, PRDX1, PRDX6, PRDX5, GPX8, PRDX3, GPX4, PRDX2, GPX2, GPX6, GPX3, GPX5, GPX1, GGT5, GGT1, GGTLC2, GGT7, GGT2P, GGT6, GGTLC3, GCLC, GCLM, GSS, LAP3, NPEPPS, ANPEP, GGCT, GGACT, GGTLC1